Metabolic pathways - Nocardia huaxiensis (part 1 of 9)
KEGG pathway nhu01100
Organism: Nocardia huaxiensis (Prokaryotes > Bacteria > Actinomycetota > Nocardia)
Genes are placed on KEGG's reference pathway by orthology. The organism may not use every step.
Class: Pathway map

Fatty acid biosynthesis, elongation (module M00083, complete in this genome)
(1) Acetyl-[acyl-carrier protein] + Malonyl-[acyl-carrier protein] <=> Acetoacetyl-[acp]. Acetyl-[acyl-carrier protein] + Malonyl-[acyl-carrier protein] <=> Acetoacetyl-[acp] + CO2 + Acyl-carrier protein (R04355, EC 2.3.1.179, 2.3.1.-). Catalysed by 3-oxoacyl-[acyl-carrier-protein] synthase II: H0264_08225, H0264_17540; fatty acid synthase, bacteria type: H0264_35910.
(2) Acetoacetyl-[acp] <=> (3R)-3-Hydroxybutanoyl-[acyl-carrier protein]. (3R)-3-Hydroxybutanoyl-[acyl-carrier protein] + NADP+ <=> Acetoacetyl-[acp] + NADPH + H+ (R04533, EC 1.1.1.100, 2.3.1.-). Catalysed by 3-oxoacyl-[acyl-carrier protein] reductase: H0264_00160, fabG (H0264_16150), H0264_22305, H0264_24485, fabG (H0264_26385), H0264_33790; fatty acid synthase, bacteria type: H0264_35910.
(3) (3R)-3-Hydroxybutanoyl-[acyl-carrier protein] <=> But-2-enoyl-[acyl-carrier protein]. (3R)-3-Hydroxybutanoyl-[acyl-carrier protein] <=> But-2-enoyl-[acyl-carrier protein] + H2O (R04428, EC 2.3.1.-). Catalysed by fatty acid synthase, bacteria type: H0264_35910.
(4) But-2-enoyl-[acyl-carrier protein] <=> Butyryl-[acp]. Butyryl-[acp] + NAD+ <=> But-2-enoyl-[acyl-carrier protein] + NADH + H+ (R04429, EC 2.3.1.-). Catalysed by fatty acid synthase, bacteria type: H0264_35910.
(5) Butyryl-[acp] + Malonyl-[acyl-carrier protein] <=> 3-Oxohexanoyl-[acp]. Butyryl-[acp] + Malonyl-[acyl-carrier protein] <=> 3-Oxohexanoyl-[acp] + CO2 + Acyl-carrier protein (R04952, EC 2.3.1.179, 2.3.1.-). Catalysed by 3-oxoacyl-[acyl-carrier-protein] synthase II: H0264_08225, H0264_17540; fatty acid synthase, bacteria type: H0264_35910.
(6) 3-Oxohexanoyl-[acp] <=> (3R)-3-Hydroxyhexanoyl-[acyl-carrier protein]. (3R)-3-Hydroxyhexanoyl-[acyl-carrier protein] + NADP+ <=> 3-Oxohexanoyl-[acp] + NADPH + H+ (R04953, EC 1.1.1.100, 2.3.1.-). Catalysed by 3-oxoacyl-[acyl-carrier protein] reductase: H0264_00160, fabG, H0264_22305, H0264_24485, H0264_33790; fatty acid synthase, bacteria type: H0264_35910.
(7) (3R)-3-Hydroxyhexanoyl-[acyl-carrier protein] <=> trans-Hex-2-enoyl-[acp]. (3R)-3-Hydroxyhexanoyl-[acyl-carrier protein] <=> trans-Hex-2-enoyl-[acp] + H2O (R04954, EC 2.3.1.-). Catalysed by fatty acid synthase, bacteria type: H0264_35910.
(8) trans-Hex-2-enoyl-[acp] <=> Hexanoyl-[acp]. Hexanoyl-[acp] + NAD+ <=> trans-Hex-2-enoyl-[acp] + NADH + H+ (R04955, EC 2.3.1.-). Catalysed by fatty acid synthase, bacteria type: H0264_35910.
(9) Hexanoyl-[acp] + Malonyl-[acyl-carrier protein] <=> 3-Oxooctanoyl-[acp]. Hexanoyl-[acp] + Malonyl-[acyl-carrier protein] <=> 3-Oxooctanoyl-[acp] + CO2 + Acyl-carrier protein (R04957, EC 2.3.1.179, 2.3.1.-). Catalysed by 3-oxoacyl-[acyl-carrier-protein] synthase II: H0264_08225, H0264_17540; fatty acid synthase, bacteria type: H0264_35910.
(10) 3-Oxooctanoyl-[acp] <=> (3R)-3-Hydroxyoctanoyl-[acyl-carrier protein]. (3R)-3-Hydroxyoctanoyl-[acyl-carrier protein] + NADP+ <=> 3-Oxooctanoyl-[acp] + NADPH + H+ (R04536, EC 1.1.1.100, 2.3.1.-). Catalysed by 3-oxoacyl-[acyl-carrier protein] reductase: H0264_00160, fabG, H0264_22305, H0264_24485, H0264_33790; fatty acid synthase, bacteria type: H0264_35910.
(11) (3R)-3-Hydroxyoctanoyl-[acyl-carrier protein] <=> trans-Oct-2-enoyl-[acp]. (3R)-3-Hydroxyoctanoyl-[acyl-carrier protein] <=> trans-Oct-2-enoyl-[acp] + H2O (R04537, EC 2.3.1.-). Catalysed by fatty acid synthase, bacteria type: H0264_35910.
(12) trans-Oct-2-enoyl-[acp] <=> Octanoyl-[acp]. Octanoyl-[acp] + NAD+ <=> trans-Oct-2-enoyl-[acp] + NADH + H+ (R04958, EC 2.3.1.-). Catalysed by fatty acid synthase, bacteria type: H0264_35910.
(13) Octanoyl-[acp] + Malonyl-[acyl-carrier protein] <=> 3-Oxodecanoyl-[acp]. Octanoyl-[acp] + Malonyl-[acyl-carrier protein] <=> 3-Oxodecanoyl-[acp] + CO2 + Acyl-carrier protein (R04960, EC 2.3.1.179, 2.3.1.-). Catalysed by 3-oxoacyl-[acyl-carrier-protein] synthase II: H0264_08225, H0264_17540; fatty acid synthase, bacteria type: H0264_35910.
(14) 3-Oxodecanoyl-[acp] <=> (3R)-3-Hydroxydecanoyl-[acyl-carrier protein]. (3R)-3-Hydroxydecanoyl-[acyl-carrier protein] + NADP+ <=> 3-Oxodecanoyl-[acp] + NADPH (R04534, EC 1.1.1.100, 2.3.1.-). Catalysed by 3-oxoacyl-[acyl-carrier protein] reductase: H0264_00160, fabG, H0264_22305, H0264_24485, H0264_33790; fatty acid synthase, bacteria type: H0264_35910.
(15) (3R)-3-Hydroxydecanoyl-[acyl-carrier protein] <=> trans-Dec-2-enoyl-[acp]. (3R)-3-Hydroxydecanoyl-[acyl-carrier protein] <=> trans-Dec-2-enoyl-[acp] + H2O (R04535, EC 2.3.1.-). Catalysed by fatty acid synthase, bacteria type: H0264_35910.
(16) trans-Dec-2-enoyl-[acp] <=> Decanoyl-[acp]. Decanoyl-[acp] + NAD+ <=> trans-Dec-2-enoyl-[acp] + NADH + H+ (R04961, EC 2.3.1.-). Catalysed by fatty acid synthase, bacteria type: H0264_35910.
(17) Decanoyl-[acp] + Malonyl-[acyl-carrier protein] <=> 3-Oxododecanoyl-[acp]. Decanoyl-[acp] + Malonyl-[acyl-carrier protein] <=> 3-Oxododecanoyl-[acp] + CO2 + Acyl-carrier protein (R04963, EC 2.3.1.179, 2.3.1.-). Catalysed by 3-oxoacyl-[acyl-carrier-protein] synthase II: H0264_08225, H0264_17540; fatty acid synthase, bacteria type: H0264_35910.
(18) 3-Oxododecanoyl-[acp] <=> (3R)-3-Hydroxydodecanoyl-[acyl-carrier protein]. (3R)-3-Hydroxydodecanoyl-[acyl-carrier protein] + NADP+ <=> 3-Oxododecanoyl-[acp] + NADPH + H+ (R04964, EC 1.1.1.100, 2.3.1.-). Catalysed by 3-oxoacyl-[acyl-carrier protein] reductase: H0264_00160, fabG, H0264_22305, H0264_24485, H0264_33790; fatty acid synthase, bacteria type: H0264_35910.
(19) (3R)-3-Hydroxydodecanoyl-[acyl-carrier protein] <=> trans-Dodec-2-enoyl-[acp]. (3R)-3-Hydroxydodecanoyl-[acyl-carrier protein] <=> trans-Dodec-2-enoyl-[acp] + H2O (R04965, EC 2.3.1.-). Catalysed by fatty acid synthase, bacteria type: H0264_35910.
(20) trans-Dodec-2-enoyl-[acp] <=> Dodecanoyl-[acyl-carrier protein]. Dodecanoyl-[acyl-carrier protein] + NAD+ <=> trans-Dodec-2-enoyl-[acp] + NADH + H+ (R04724, EC 2.3.1.-). Catalysed by fatty acid synthase, bacteria type: H0264_35910.
(21) Dodecanoyl-[acyl-carrier protein] + Malonyl-[acyl-carrier protein] <=> 3-Oxotetradecanoyl-[acp]. Dodecanoyl-[acyl-carrier protein] + Malonyl-[acyl-carrier protein] <=> 3-Oxotetradecanoyl-[acp] + CO2 + Acyl-carrier protein (R04726, EC 2.3.1.179, 2.3.1.-). Catalysed by 3-oxoacyl-[acyl-carrier-protein] synthase II: H0264_08225, H0264_17540; fatty acid synthase, bacteria type: H0264_35910.
(22) 3-Oxotetradecanoyl-[acp] <=> (3R)-3-Hydroxytetradecanoyl-[acyl-carrier protein]. (3R)-3-Hydroxytetradecanoyl-[acyl-carrier protein] + NADP+ <=> 3-Oxotetradecanoyl-[acp] + NADPH + H+ (R04566, EC 1.1.1.100, 2.3.1.-). Catalysed by 3-oxoacyl-[acyl-carrier protein] reductase: H0264_00160, fabG, H0264_22305, H0264_24485, H0264_33790; fatty acid synthase, bacteria type: H0264_35910.
(23) (3R)-3-Hydroxytetradecanoyl-[acyl-carrier protein] <=> trans-Tetradec-2-enoyl-[acp]. (3R)-3-Hydroxytetradecanoyl-[acyl-carrier protein] <=> trans-Tetradec-2-enoyl-[acp] + H2O (R04568, EC 2.3.1.-). Catalysed by fatty acid synthase, bacteria type: H0264_35910.
(24) trans-Tetradec-2-enoyl-[acp] <=> Tetradecanoyl-[acp]. Tetradecanoyl-[acp] + NAD+ <=> trans-Tetradec-2-enoyl-[acp] + NADH + H+ (R04966, EC 2.3.1.-). Catalysed by fatty acid synthase, bacteria type: H0264_35910.
(25) Tetradecanoyl-[acp] + Malonyl-[acyl-carrier protein] <=> 3-Oxohexadecanoyl-[acp]. Tetradecanoyl-[acp] + Malonyl-[acyl-carrier protein] <=> 3-Oxohexadecanoyl-[acp] + CO2 + Acyl-carrier protein (R04968, EC 2.3.1.179, 2.3.1.-). Catalysed by 3-oxoacyl-[acyl-carrier-protein] synthase II: H0264_08225, H0264_17540; fatty acid synthase, bacteria type: H0264_35910.
(26) 3-Oxohexadecanoyl-[acp] <=> (3R)-3-Hydroxypalmitoyl-[acyl-carrier protein]. (3R)-3-Hydroxypalmitoyl-[acyl-carrier protein] + NADP+ <=> 3-Oxohexadecanoyl-[acp] + NADPH + H+ (R04543, EC 1.1.1.100, 2.3.1.-). Catalysed by 3-oxoacyl-[acyl-carrier protein] reductase: H0264_00160, fabG, H0264_22305, H0264_24485, H0264_33790; fatty acid synthase, bacteria type: H0264_35910.
(27) (3R)-3-Hydroxypalmitoyl-[acyl-carrier protein] <=> trans-Hexadec-2-enoyl-[acp]. (3R)-3-Hydroxypalmitoyl-[acyl-carrier protein] <=> trans-Hexadec-2-enoyl-[acp] + H2O (R04544, EC 2.3.1.-). Catalysed by fatty acid synthase, bacteria type: H0264_35910.
(28) trans-Hexadec-2-enoyl-[acp] <=> Hexadecanoyl-[acp]. Hexadecanoyl-[acp] + NAD+ <=> trans-Hexadec-2-enoyl-[acp] + NADH + H+ (R04969, EC 2.3.1.-). Catalysed by fatty acid synthase, bacteria type: H0264_35910.

beta-Oxidation (module M00087, complete in this genome)
(1) Palmitoyl-CoA <=> trans-Hexadec-2-enoyl-CoA. Palmitoyl-CoA + FAD <=> trans-Hexadec-2-enoyl-CoA + FADH2 (R01279, EC 1.3.3.6, 1.3.8.7, 1.3.8.8). Catalysed by acyl-CoA oxidase: H0264_19940, H0264_23195; acyl-CoA dehydrogenase: H0264_03585, H0264_13090, H0264_20050, H0264_24660, H0264_26525, H0264_36025, H0264_37335, H0264_37490; long-chain-acyl-CoA dehydrogenase: H0264_16155, H0264_27470, H0264_30800.
(2) trans-Hexadec-2-enoyl-CoA <=> (S)-3-Hydroxyhexadecanoyl-CoA. (S)-3-Hydroxyhexadecanoyl-CoA <=> trans-Hexadec-2-enoyl-CoA + H2O (R04738, EC 4.2.1.17). Catalysed by enoyl-CoA hydratase: H0264_07445, H0264_27275, H0264_29385, H0264_33750; 3-hydroxyacyl-CoA dehydrogenase / enoyl-CoA hydratase / 3-hydroxybutyryl-CoA epimerase: H0264_02565, H0264_26440, H0264_26630, H0264_36015.
(3) (S)-3-Hydroxyhexadecanoyl-CoA <=> 3-Oxopalmitoyl-CoA. (S)-3-Hydroxyhexadecanoyl-CoA + NAD+ <=> 3-Oxopalmitoyl-CoA + NADH + H+ (R04737, EC 1.1.1.35). Catalysed by 3-hydroxyacyl-CoA dehydrogenase / enoyl-CoA hydratase / 3-hydroxybutyryl-CoA epimerase: H0264_02565, H0264_26440, H0264_26630, H0264_36015.
(4) 3-Oxopalmitoyl-CoA <=> Tetradecanoyl-CoA + Acetyl-CoA. Tetradecanoyl-CoA + Acetyl-CoA <=> CoA + 3-Oxopalmitoyl-CoA (R03991, EC 2.3.1.16). Catalysed by acetyl-CoA acyltransferase: H0264_00545, H0264_03940, H0264_04030, H0264_06715, H0264_12360, H0264_12785, H0264_21640, H0264_27235.
(5) Tetradecanoyl-CoA <=> trans-Tetradec-2-enoyl-CoA. Tetradecanoyl-CoA + FAD <=> trans-Tetradec-2-enoyl-CoA + FADH2 (R03990, EC 1.3.3.6, 1.3.8.7, 1.3.8.8). Catalysed by acyl-CoA oxidase: H0264_19940, H0264_23195; acyl-CoA dehydrogenase: H0264_03585, H0264_13090, H0264_20050, H0264_24660, H0264_26525, H0264_36025, H0264_37335, H0264_37490; long-chain-acyl-CoA dehydrogenase: H0264_16155, H0264_27470, H0264_30800.
(6) trans-Tetradec-2-enoyl-CoA <=> (S)-3-Hydroxytetradecanoyl-CoA. (S)-3-Hydroxytetradecanoyl-CoA <=> trans-Tetradec-2-enoyl-CoA + H2O (R04740, EC 4.2.1.17). Catalysed by enoyl-CoA hydratase: H0264_07445, H0264_27275, H0264_29385, H0264_33750; 3-hydroxyacyl-CoA dehydrogenase / enoyl-CoA hydratase / 3-hydroxybutyryl-CoA epimerase: H0264_02565, H0264_26440, H0264_26630, H0264_36015.
(7) (S)-3-Hydroxytetradecanoyl-CoA <=> 3-Oxotetradecanoyl-CoA. (S)-3-Hydroxytetradecanoyl-CoA + NAD+ <=> 3-Oxotetradecanoyl-CoA + NADH (R04739, EC 1.1.1.35). Catalysed by 3-hydroxyacyl-CoA dehydrogenase / enoyl-CoA hydratase / 3-hydroxybutyryl-CoA epimerase: H0264_02565, H0264_26440, H0264_26630, H0264_36015.
(8) 3-Oxotetradecanoyl-CoA <=> Lauroyl-CoA + Acetyl-CoA. Lauroyl-CoA + Acetyl-CoA <=> CoA + 3-Oxotetradecanoyl-CoA (R03858, EC 2.3.1.16). Catalysed by acetyl-CoA acyltransferase: H0264_00545, H0264_03940, H0264_04030, H0264_06715, H0264_12360, H0264_12785, H0264_21640, H0264_27235.
(9) Lauroyl-CoA <=> 2-trans-Dodecenoyl-CoA. Lauroyl-CoA + FAD <=> 2-trans-Dodecenoyl-CoA + FADH2 (R03857, EC 1.3.3.6, 1.3.8.7, 1.3.8.8). Catalysed by acyl-CoA oxidase: H0264_19940, H0264_23195; acyl-CoA dehydrogenase: H0264_03585, H0264_13090, H0264_20050, H0264_24660, H0264_26525, H0264_36025, H0264_37335, H0264_37490; long-chain-acyl-CoA dehydrogenase: H0264_16155, H0264_27470, H0264_30800.
(10) 2-trans-Dodecenoyl-CoA <=> (S)-3-Hydroxydodecanoyl-CoA. (S)-3-Hydroxydodecanoyl-CoA <=> 2-trans-Dodecenoyl-CoA + H2O (R04170, EC 4.2.1.17). Catalysed by enoyl-CoA hydratase: H0264_07445, H0264_27275, H0264_29385, H0264_33750; 3-hydroxyacyl-CoA dehydrogenase / enoyl-CoA hydratase / 3-hydroxybutyryl-CoA epimerase: H0264_02565, H0264_26440, H0264_26630, H0264_36015.
(11) (S)-3-Hydroxydodecanoyl-CoA <=> 3-Oxododecanoyl-CoA. (S)-3-Hydroxydodecanoyl-CoA + NAD+ <=> 3-Oxododecanoyl-CoA + NADH + H+ (R04741, EC 1.1.1.35). Catalysed by 3-hydroxyacyl-CoA dehydrogenase / enoyl-CoA hydratase / 3-hydroxybutyryl-CoA epimerase: H0264_02565, H0264_26440, H0264_26630, H0264_36015.
(12) 3-Oxododecanoyl-CoA <=> Decanoyl-CoA + Acetyl-CoA. Decanoyl-CoA + Acetyl-CoA <=> CoA + 3-Oxododecanoyl-CoA (R04742, EC 2.3.1.16). Catalysed by acetyl-CoA acyltransferase: H0264_00545, H0264_03940, H0264_04030, H0264_06715, H0264_12360, H0264_12785, H0264_21640, H0264_27235.
(13) Decanoyl-CoA <=> trans-Dec-2-enoyl-CoA. Decanoyl-CoA + FAD <=> trans-Dec-2-enoyl-CoA + FADH2 (R04754, EC 1.3.3.6, 1.3.8.7, 1.3.8.8). Catalysed by acyl-CoA oxidase: H0264_19940, H0264_23195; acyl-CoA dehydrogenase: H0264_03585, H0264_13090, H0264_20050, H0264_24660, H0264_26525, H0264_36025, H0264_37335, H0264_37490; long-chain-acyl-CoA dehydrogenase: H0264_16155, H0264_27470, H0264_30800.
(14) trans-Dec-2-enoyl-CoA <=> (S)-Hydroxydecanoyl-CoA. (S)-Hydroxydecanoyl-CoA <=> trans-Dec-2-enoyl-CoA + H2O (R04744, EC 4.2.1.17). Catalysed by enoyl-CoA hydratase: H0264_07445, H0264_27275, H0264_29385, H0264_33750; 3-hydroxyacyl-CoA dehydrogenase / enoyl-CoA hydratase / 3-hydroxybutyryl-CoA epimerase: H0264_02565, H0264_26440, H0264_26630, H0264_36015.
(15) (S)-Hydroxydecanoyl-CoA <=> 3-Oxodecanoyl-CoA. Reaction R04743. No gene is listed for this step.
(16) 3-Oxodecanoyl-CoA <=> Octanoyl-CoA + Acetyl-CoA. Octanoyl-CoA + Acetyl-CoA <=> CoA + 3-Oxodecanoyl-CoA (R03778, EC 2.3.1.16). Catalysed by acetyl-CoA acyltransferase: H0264_00545, H0264_03940, H0264_04030, H0264_06715, H0264_12360, H0264_12785, H0264_21640, H0264_27235.
(17) Octanoyl-CoA <=> trans-Oct-2-enoyl-CoA. Octanoyl-CoA + FAD <=> trans-Oct-2-enoyl-CoA + FADH2 (R03777, EC 1.3.3.6, 1.3.8.7, 1.3.8.8). Catalysed by acyl-CoA oxidase: H0264_19940, H0264_23195; acyl-CoA dehydrogenase: H0264_03585, H0264_13090, H0264_20050, H0264_24660, H0264_26525, H0264_36025, H0264_37335, H0264_37490; long-chain-acyl-CoA dehydrogenase: H0264_16155, H0264_27470, H0264_30800.
(18) trans-Oct-2-enoyl-CoA <=> (S)-3-Hydroxyoctanoyl-CoA. (S)-3-Hydroxyoctanoyl-CoA <=> trans-Oct-2-enoyl-CoA + H2O (R04746, EC 4.2.1.17). Catalysed by enoyl-CoA hydratase: H0264_07445, H0264_27275, H0264_29385, H0264_33750; 3-hydroxyacyl-CoA dehydrogenase / enoyl-CoA hydratase / 3-hydroxybutyryl-CoA epimerase: H0264_02565, H0264_26440, H0264_26630, H0264_36015.
(19) (S)-3-Hydroxyoctanoyl-CoA <=> 3-Oxooctanoyl-CoA. (S)-3-Hydroxyoctanoyl-CoA + NAD+ <=> 3-Oxooctanoyl-CoA + NADH + H+ (R04745, EC 1.1.1.35). Catalysed by 3-hydroxyacyl-CoA dehydrogenase / enoyl-CoA hydratase / 3-hydroxybutyryl-CoA epimerase: H0264_02565, H0264_26440, H0264_26630, H0264_36015.
(20) 3-Oxooctanoyl-CoA <=> Hexanoyl-CoA + Acetyl-CoA. Hexanoyl-CoA + Acetyl-CoA <=> CoA + 3-Oxooctanoyl-CoA (R04747, EC 2.3.1.16). Catalysed by acetyl-CoA acyltransferase: H0264_00545, H0264_03940, H0264_04030, H0264_06715, H0264_12360, H0264_12785, H0264_21640, H0264_27235.
(21) Hexanoyl-CoA <=> trans-Hex-2-enoyl-CoA. Hexanoyl-CoA + FAD <=> trans-Hex-2-enoyl-CoA + FADH2 (R04751, EC 1.3.3.6, 1.3.8.7, 1.3.8.8). Catalysed by acyl-CoA oxidase: H0264_19940, H0264_23195; acyl-CoA dehydrogenase: H0264_03585, H0264_13090, H0264_20050, H0264_24660, H0264_26525, H0264_36025, H0264_37335, H0264_37490; long-chain-acyl-CoA dehydrogenase: H0264_16155, H0264_27470, H0264_30800.
(22) trans-Hex-2-enoyl-CoA <=> (S)-Hydroxyhexanoyl-CoA. (S)-Hydroxyhexanoyl-CoA <=> trans-Hex-2-enoyl-CoA + H2O (R04749, EC 4.2.1.17). Catalysed by enoyl-CoA hydratase: H0264_07445, H0264_27275, H0264_29385, H0264_33750; 3-hydroxyacyl-CoA dehydrogenase / enoyl-CoA hydratase / 3-hydroxybutyryl-CoA epimerase: H0264_02565, H0264_26440, H0264_26630, H0264_36015.
(23) (S)-Hydroxyhexanoyl-CoA <=> 3-Oxohexanoyl-CoA. (S)-Hydroxyhexanoyl-CoA + NAD+ <=> 3-Oxohexanoyl-CoA + NADH + H+ (R04748, EC 1.1.1.35). Catalysed by 3-hydroxyacyl-CoA dehydrogenase / enoyl-CoA hydratase / 3-hydroxybutyryl-CoA epimerase: H0264_02565, H0264_26440, H0264_26630, H0264_36015.
(24) 3-Oxohexanoyl-CoA <=> Butanoyl-CoA + Acetyl-CoA. Acetyl-CoA + Butanoyl-CoA <=> CoA + 3-Oxohexanoyl-CoA (R01177, EC 2.3.1.16, 2.3.1.9). Catalysed by acetyl-CoA C-acetyltransferase: H0264_00165, H0264_00875, H0264_02560, H0264_04050, H0264_10755, H0264_19290, H0264_19300, H0264_23875, H0264_26430, H0264_26445, H0264_26625, H0264_36020, H0264_37095; acetyl-CoA acyltransferase: H0264_00545, H0264_03940, H0264_04030, H0264_06715, H0264_12360, H0264_12785, H0264_21640, H0264_27235.
(25) Butanoyl-CoA <=> Crotonoyl-CoA. Butanoyl-CoA + FAD <=> FADH2 + Crotonoyl-CoA (R01175, EC 1.3.3.6, 1.3.8.7). Catalysed by acyl-CoA oxidase: H0264_19940, H0264_23195; acyl-CoA dehydrogenase: H0264_03585, H0264_13090, H0264_20050, H0264_24660, H0264_26525, H0264_36025, H0264_37335, H0264_37490.
(26) Crotonoyl-CoA <=> (S)-3-Hydroxybutanoyl-CoA. (S)-3-Hydroxybutanoyl-CoA <=> Crotonoyl-CoA + H2O (R03026, EC 4.2.1.17). Catalysed by enoyl-CoA hydratase: H0264_07445, H0264_27275, H0264_29385, H0264_33750; 3-hydroxyacyl-CoA dehydrogenase / enoyl-CoA hydratase / 3-hydroxybutyryl-CoA epimerase: H0264_02565, H0264_26440, H0264_26630, H0264_36015.
(27) (S)-3-Hydroxybutanoyl-CoA <=> Acetoacetyl-CoA. (S)-3-Hydroxybutanoyl-CoA + NAD+ <=> Acetoacetyl-CoA + NADH + H+ (R01975, EC 1.1.1.35). Catalysed by 3-hydroxyacyl-CoA dehydrogenase / enoyl-CoA hydratase / 3-hydroxybutyryl-CoA epimerase: H0264_02565, H0264_26440, H0264_26630, H0264_36015.
(28) Acetoacetyl-CoA <=> Acetyl-CoA. 2 Acetyl-CoA <=> CoA + Acetoacetyl-CoA (R00238, EC 2.3.1.16, 2.3.1.9). Catalysed by acetyl-CoA C-acetyltransferase: H0264_00165, H0264_00875, H0264_02560, H0264_04050, H0264_10755, H0264_19290, H0264_19300, H0264_23875, H0264_26430, H0264_26445, H0264_26625, H0264_36020, H0264_37095; acetyl-CoA acyltransferase: H0264_00545, H0264_03940, H0264_04030, H0264_06715, H0264_12360, H0264_12785, H0264_21640, H0264_27235.

Citrate cycle (TCA cycle, Krebs cycle) (module M00009, complete in this genome)
(1) Acetyl-CoA + Oxaloacetate <=> Citrate. Citrate + CoA <=> Acetyl-CoA + H2O + Oxaloacetate (R00351, EC 2.3.3.1, 2.3.3.5). Catalysed by citrate synthase: H0264_04865, H0264_04885; 2-methylcitrate synthase: H0264_25300.
(2) Citrate <=> Isocitrate. Citrate <=> cis-Aconitate + H2O (R01325, EC 4.2.1.3). Catalysed by aconitate hydratase A / 2-methylisocitrate dehydratase: acnA (H0264_25525). Then: Isocitrate <=> cis-Aconitate + H2O (R01900, EC 4.2.1.3). Catalysed by aconitate hydratase A / 2-methylisocitrate dehydratase: acnA. Alternatively: Citrate <=> Isocitrate (R01324, EC 4.2.1.3). Catalysed by aconitate hydratase A / 2-methylisocitrate dehydratase: acnA.
(3) Isocitrate <=> 2-Oxoglutarate. Isocitrate + NADP+ <=> Oxalosuccinate + NADPH + H+ (R01899, EC 1.1.1.42). Catalysed by isocitrate dehydrogenase: H0264_06675. Then: Oxalosuccinate <=> 2-Oxoglutarate + CO2 (R00268, EC 1.1.1.42). Catalysed by isocitrate dehydrogenase: H0264_06675. Alternatively: Isocitrate + NADP+ <=> 2-Oxoglutarate + CO2 + NADPH + H+ (R00267, EC 1.1.1.42). Catalysed by isocitrate dehydrogenase: H0264_06675.
(4) 2-Oxoglutarate + Enzyme N6-(lipoyl)lysine => [Dihydrolipoyllysine-residue succinyltransferase] S-succinyldihydrolipoyllysine. 2-Oxoglutarate + Thiamin diphosphate <=> 3-Carboxy-1-hydroxypropyl-ThPP + CO2 (R00621, EC 1.2.4.2). Catalysed by multifunctional 2-oxoglutarate metabolism enzyme: H0264_11945. Then: 3-Carboxy-1-hydroxypropyl-ThPP + Enzyme N6-(lipoyl)lysine <=> [Dihydrolipoyllysine-residue succinyltransferase] S-succinyldihydrolipoyllysine + Thiamin diphosphate (R03316, EC 1.2.4.2). Catalysed by multifunctional 2-oxoglutarate metabolism enzyme: H0264_11945. Alternatively: 2-Oxoglutarate + Enzyme N6-(lipoyl)lysine <=> [Dihydrolipoyllysine-residue succinyltransferase] S-succinyldihydrolipoyllysine + CO2 (R01700, EC 1.2.4.2). Catalysed by multifunctional 2-oxoglutarate metabolism enzyme: H0264_11945.
(5) [Dihydrolipoyllysine-residue succinyltransferase] S-succinyldihydrolipoyllysine => Succinyl-CoA + Enzyme N6-(dihydrolipoyl)lysine. Succinyl-CoA + Enzyme N6-(dihydrolipoyl)lysine <=> CoA + [Dihydrolipoyllysine-residue succinyltransferase] S-succinyldihydrolipoyllysine (R02570, EC 2.3.1.61). Catalysed by multifunctional 2-oxoglutarate metabolism enzyme: H0264_11945.
(6) Enzyme N6-(dihydrolipoyl)lysine <=> Enzyme N6-(lipoyl)lysine. Enzyme N6-(dihydrolipoyl)lysine + NAD+ <=> Enzyme N6-(lipoyl)lysine + NADH + H+ (R07618, EC 1.8.1.4). Catalysed by dihydrolipoyl dehydrogenase: lpdA (H0264_07745).
* Alternative to steps 4-5: 2-Oxoglutarate <=> Succinyl-CoA. 2 Reduced ferredoxin + Succinyl-CoA + CO2 + 2 H+ <=> 2 Oxidized ferredoxin + 2-Oxoglutarate + CoA (R01197, EC 1.2.7.11, 1.2.7.3). Catalysed by 2-oxoglutarate/2-oxoacid ferredoxin oxidoreductase subunit alpha: H0264_27880; 2-oxoglutarate/2-oxoacid ferredoxin oxidoreductase subunit beta: H0264_27875.
(7) Succinyl-CoA <=> Succinate. ATP + Succinate + CoA <=> ADP + Orthophosphate + Succinyl-CoA (R00405, EC 6.2.1.5). Catalysed by succinyl-CoA synthetase alpha subunit: sucD (H0264_09635); succinyl-CoA synthetase beta subunit: sucC (H0264_09630).
(8) Succinate <=> Fumarate. Quinone + Succinate <=> Hydroquinone + Fumarate (R02164, EC 1.3.5.1). Catalysed by succinate dehydrogenase flavoprotein subunit: H0264_00885, H0264_06850; succinate dehydrogenase iron-sulfur subunit: H0264_00890, H0264_06845; succinate dehydrogenase cytochrome b subunit: sdhC (H0264_06860); succinate dehydrogenase membrane anchor subunit: H0264_06855.
(9) Fumarate <=> (S)-Malate. (S)-Malate <=> Fumarate + H2O (R01082, EC 4.2.1.2). Catalysed by fumarate hydratase, class I: H0264_20430; fumarate hydratase, class II: H0264_11130.
(10) (S)-Malate <=> Oxaloacetate. (S)-Malate + NAD+ <=> Oxaloacetate + NADH + H+ (R00342, EC 1.1.1.37). Catalysed by malate dehydrogenase: H0264_27915. Alternatively: (S)-Malate + Quinone <=> Oxaloacetate + Hydroquinone (R00361, EC 1.1.5.4). Catalysed by malate dehydrogenase (quinone): mqo (H0264_08900), mqo (H0264_25820), mqo (H0264_31925).

Reductive pentose phosphate cycle (Calvin cycle) (module M00165, complete in this genome)
(1) CO2 + D-Ribulose 1,5-bisphosphate <=> 3-Phospho-D-glycerate. D-Ribulose 1,5-bisphosphate + CO2 + H2O <=> 2 3-Phospho-D-glycerate (R00024, EC 4.1.1.39). Catalysed by ribulose-bisphosphate carboxylase large chain: H0264_21605; ribulose-bisphosphate carboxylase small chain: H0264_21610.
(2) 3-Phospho-D-glycerate <=> 3-Phospho-D-glyceroyl phosphate. ATP + 3-Phospho-D-glycerate <=> ADP + 3-Phospho-D-glyceroyl phosphate (R01512, EC 2.7.2.3). Catalysed by phosphoglycerate kinase: H0264_27380.
(3) 3-Phospho-D-glyceroyl phosphate <=> D-Glyceraldehyde 3-phosphate. D-Glyceraldehyde 3-phosphate + Orthophosphate + NAD+ <=> 3-Phospho-D-glyceroyl phosphate + NADH + H+ (R01061, EC 1.2.1.12). Catalysed by glyceraldehyde 3-phosphate dehydrogenase (phosphorylating): H0264_15210, gap (H0264_27385).
(4) D-Glyceraldehyde 3-phosphate <=> Glycerone phosphate (R01015, EC 5.3.1.1). Catalysed by triosephosphate isomerase (TIM): H0264_27375.
(5) D-Glyceraldehyde 3-phosphate + Glycerone phosphate <=> D-Fructose 1,6-bisphosphate. D-Fructose 1,6-bisphosphate <=> Glycerone phosphate + D-Glyceraldehyde 3-phosphate (R01068, EC 4.1.2.13). Catalysed by fructose-bisphosphate aldolase, class II: H0264_07945, fbaA (H0264_37785).
(6) D-Fructose 1,6-bisphosphate <=> D-Fructose 6-phosphate. D-Fructose 1,6-bisphosphate + H2O <=> D-Fructose 6-phosphate + Orthophosphate (R00762, EC 3.1.3.11). Catalysed by fructose-1,6-bisphosphatase II: glpX (H0264_11145); fructose-1,6-bisphosphatase I: H0264_21620.
(7) D-Fructose 6-phosphate + D-Glyceraldehyde 3-phosphate <=> D-Erythrose 4-phosphate + D-Xylulose 5-phosphate (R01067, EC 2.2.1.1). Catalysed by transketolase: H0264_27140.
(8) D-Erythrose 4-phosphate + Glycerone phosphate <=> Sedoheptulose 1,7-bisphosphate. Sedoheptulose 1,7-bisphosphate <=> Glycerone phosphate + D-Erythrose 4-phosphate (R01829, EC 4.1.2.13). Catalysed by fructose-bisphosphate aldolase, class II: H0264_07945, fbaA.
(9) From the product of step 7: D-Erythrose 4-phosphate + D-Fructose 6-phosphate <=> Sedoheptulose 7-phosphate + D-Glyceraldehyde 3-phosphate. Sedoheptulose 7-phosphate + D-Glyceraldehyde 3-phosphate <=> D-Erythrose 4-phosphate + D-Fructose 6-phosphate (R08575, EC 2.2.1.2). Catalysed by transaldolase: tal (H0264_27145).
(10) From the product of step 8: Sedoheptulose 1,7-bisphosphate <=> Sedoheptulose 7-phosphate. Reaction R01845. No gene is listed for this step.
(11) Sedoheptulose 7-phosphate + D-Glyceraldehyde 3-phosphate <=> D-Ribose 5-phosphate + D-Xylulose 5-phosphate (R01641, EC 2.2.1.1). Catalysed by transketolase: H0264_27140.
(12) D-Ribose 5-phosphate <=> D-Ribulose 5-phosphate (R01056, EC 5.3.1.6). Catalysed by ribose 5-phosphate isomerase B: H0264_30150, H0264_34945.
(13) From the product of step 11: D-Xylulose 5-phosphate <=> D-Ribulose 5-phosphate. D-Ribulose 5-phosphate <=> D-Xylulose 5-phosphate (R01529, EC 5.1.3.1). Catalysed by ribulose-phosphate 3-epimerase: rpe (H0264_27515).
(14) D-Ribulose 5-phosphate <=> D-Ribulose 1,5-bisphosphate. ATP + D-Ribulose 5-phosphate <=> ADP + D-Ribulose 1,5-bisphosphate (R01523, EC 2.7.1.19). Catalysed by phosphoribulokinase: H0264_21625.

Meromycolic acid biosynthesis, initiation and elongation FAS II (KasA) (module M00885, complete in this genome)
(1) Acetyl-CoA <=> Malonyl-CoA. ATP + Acetyl-CoA + HCO3- <=> ADP + Orthophosphate + Malonyl-CoA (R00742, EC 6.4.1.2). Catalysed by acetyl-CoA carboxylase biotin carboxyl carrier protein: H0264_12495; acetyl-CoA/propionyl-CoA/long-chain acyl-CoA carboxylase, biotin carboxylase, biotin carboxyl carrier protein: H0264_07115; acetyl-CoA/propionyl-CoA carboxylase carboxyl transferase subunit: H0264_15060.
(2) Malonyl-CoA + Acyl-carrier protein <=> Malonyl-[acyl-carrier protein]. Malonyl-CoA + Acyl-carrier protein <=> CoA + Malonyl-[acyl-carrier protein] (R01626, EC 2.3.1.39, 2.3.1.-). Catalysed by [acyl-carrier-protein] S-malonyltransferase: H0264_15075; fatty acid synthase, bacteria type: H0264_35910.
(3) Long-chain acyl-CoA + Malonyl-[acyl-carrier protein] => Long-chain 3-oxoacyl-[acyl-carrier protein]. Long-chain acyl-CoA + Malonyl-[acyl-carrier protein] <=> Long-chain 3-oxoacyl-[acyl-carrier protein] + CoA + CO2 (R13257, EC 2.3.1.301). Catalysed by mycobacterial beta-ketoacyl-[acyl-carrier protein] synthase III: H0264_10545, H0264_37245, H0264_37850.
(4) From the product of step 2: Long-chain acyl-[acyl-carrier protein] + Malonyl-[acyl-carrier protein] => Long-chain 3-oxoacyl-[acyl-carrier protein]. Long-chain acyl-[acyl-carrier protein] + Malonyl-[acyl-carrier protein] <=> Long-chain 3-oxoacyl-[acyl-carrier protein] + CO2 + Acyl-carrier protein (R13258, EC 2.3.1.293). Catalysed by meromycolic acid 3-oxoacyl-[acyl-carrier protein] synthase I: H0264_15065, H0264_21500, H0264_22775, H0264_30405, H0264_36750.
(5) Long-chain 3-oxoacyl-[acyl-carrier protein] => Long-chain (3R)-3-hydroxyacyl-[acyl-carrier protein]. Long-chain (3R)-3-hydroxyacyl-[acyl-carrier protein] + NADP+ <=> Long-chain 3-oxoacyl-[acyl-carrier protein] + NADPH + H+ (R13259, EC 1.1.1.-). Catalysed by meromycolic acid 3-oxoacyl-[acyl-carrier protein] reductase: fabG (H0264_25415).
(6) Long-chain (3R)-3-hydroxyacyl-[acyl-carrier protein] => Long-chain trans-2-enoyl-[acyl-carrier protein]. Long-chain (3R)-3-hydroxyacyl-[acyl-carrier protein] <=> Long-chain trans-2-enoyl-[acyl-carrier protein] + H2O (R13260, EC 4.2.1.-). Catalysed by meromycolic acid (3R)-3-hydroxyacyl-[acyl-carrier protein] dehydratase HadAB: hadB (H0264_08745), H0264_25240.
(7) Long-chain trans-2-enoyl-[acyl-carrier protein] => Long-chain acyl-[acyl-carrier protein]. Long-chain acyl-[acyl-carrier protein] + NAD+ <=> Long-chain trans-2-enoyl-[acyl-carrier protein] + NADH + H+ (R13261, EC 1.3.1.118). Catalysed by meromycolic acid enoyl-[acyl-carrier protein] reductase: fabI (H0264_25410).
(8) From the product of step 2: Very-long-chain acyl-[acyl-carrier protein] + Malonyl-[acyl-carrier protein] => Very-long-chain 3-oxoacyl-[acyl-carrier protein]. Very-long-chain acyl-[acyl-carrier protein] + Malonyl-[acyl-carrier protein] <=> Very-long-chain 3-oxoacyl-[acyl-carrier protein] + CO2 + Acyl-carrier protein (R13262, EC 2.3.1.293). Catalysed by meromycolic acid 3-oxoacyl-[acyl-carrier protein] synthase I: H0264_15065, H0264_21500, H0264_22775, H0264_30405, H0264_36750.
(9) Very-long-chain 3-oxoacyl-[acyl-carrier protein] => Very-long-chain (3R)-3-hydroxyacyl-[acyl-carrier protein]. Very-long-chain (3R)-3-hydroxyacyl-[acyl-carrier protein] + NADP+ <=> Very-long-chain 3-oxoacyl-[acyl-carrier protein] + NADPH + H+ (R13263, EC 1.1.1.-). Catalysed by meromycolic acid 3-oxoacyl-[acyl-carrier protein] reductase: fabG.
(10) Very-long-chain (3R)-3-hydroxyacyl-[acyl-carrier protein] => Very-long-chain trans-2-enoyl-[acyl-carrier protein]. Very-long-chain (3R)-3-hydroxyacyl-[acyl-carrier protein] <=> Very-long-chain trans-2-enoyl-[acyl-carrier protein] + H2O (R13264, EC 4.2.1.-). Catalysed by meromycolic acid (3R)-3-hydroxyacyl-[acyl-carrier protein] dehydratase HadAB: hadB, H0264_25240.
(11) Very-long-chain trans-2-enoyl-[acyl-carrier protein] => Very-long-chain acyl-[acyl-carrier protein]. Very-long-chain acyl-[acyl-carrier protein] + NAD+ <=> Very-long-chain trans-2-enoyl-[acyl-carrier protein] + NADH + H+ (R13265, EC 1.3.1.118). Catalysed by meromycolic acid enoyl-[acyl-carrier protein] reductase: fabI.
(12) From the product of step 2: Ultra-long-chain mono-unsaturated acyl-[acyl-carrier protein] + Malonyl-[acyl-carrier protein] <=> Ultra-long-chain mono-unsaturated 3-oxo-fatty acyl-[acyl-carrier protein]. Ultra-long-chain mono-unsaturated acyl-[acyl-carrier protein] + Malonyl-[acyl-carrier protein] <=> Ultra-long-chain mono-unsaturated 3-oxo-fatty acyl-[acyl-carrier protein] + CO2 + Acyl-carrier protein (R13266, EC 2.3.1.293). Catalysed by meromycolic acid 3-oxoacyl-[acyl-carrier protein] synthase I: H0264_15065, H0264_21500, H0264_22775, H0264_30405, H0264_36750.
